Shewanella_baltica_S5_bc05_testmultiplegenomes (TheMEMOLab/SalmonMicrobialGenomeAtlas_SMGA): Folate biosynthesis
Organism: Shewanella baltica
14 reactions and 18 genes.
The model file names no subsystems; reactions are grouped by the subsystem or pathway that their identifiers have in BiGG, VMH, KEGG or MetaCyc, so a group may be only a fragment of its pathway.

1. GTP 8 9 hydrolase, EC 3.5.4.16
   H2O + GTP → Formamidopyrimidine nucleoside triphosphate  (cytosol)
   Genes: Shewanella_baltica_S5_bc05__testmultiplegenomes.RAST.CDS.4241

2. formamidopyrimidine nucleoside triphosphate amidohydrolase, EC 3.5.4.16
   H2O + Formamidopyrimidine nucleoside triphosphate ⇌ H+ + Formate + 2,5-Diaminopyrimidine nucleoside triphosphate  (cytosol)
   Genes: Shewanella_baltica_S5_bc05__testmultiplegenomes.RAST.CDS.4241

3. 2 5 Diaminopyrimidine nucleoside triphosphate mutase, EC 3.5.4.16
   2,5-Diaminopyrimidine nucleoside triphosphate ⇌ 2,5-Diamino-6-(5-triphosphoryl-3,4-trihydroxy-2-oxopentyl)- amino-4-oxopyrimidine  (cytosol)
   Genes: Shewanella_baltica_S5_bc05__testmultiplegenomes.RAST.CDS.4241

4. 2 Amino 4 hydroxy 6 erythro 1 2 3 trihydroxypropyl dihydropteridine triphosphate hydrolase, EC 3.5.4.16
   2,5-Diamino-6-(5-triphosphoryl-3,4-trihydroxy-2-oxopentyl)- amino-4-oxopyrimidine → H2O + 2-Amino-4-hydroxy-6-(erythro-1,2,3-trihydroxypropyl)dihydropteridine triphosphate  (cytosol)
   Genes: (Shewanella_baltica_S5_bc05__testmultiplegenomes.RAST.CDS.2553 or Shewanella_baltica_S5_bc05__testmultiplegenomes.RAST.CDS.2554) or Shewanella_baltica_S5_bc05__testmultiplegenomes.RAST.CDS.4241

5. 2 Amino 4 hydroxy 6 erythro 1 2 3 trihydroxypropyl dihydropteridine triphosphate phosphohydrolase alkaline optimum, EC 3.1.3.1
   3 H2O + 2-Amino-4-hydroxy-6-(erythro-1,2,3-trihydroxypropyl)dihydropteridine triphosphate → 3 H+ + 3 Phosphate + Dihydroneopterin  (cytosol)
   Genes: (Shewanella_baltica_S5_bc05__testmultiplegenomes.RAST.CDS.4436 or Shewanella_baltica_S5_bc05__testmultiplegenomes.RAST.CDS.3873 or Shewanella_baltica_S5_bc05__testmultiplegenomes.RAST.CDS.2461 or Shewanella_baltica_S5_bc05__testmultiplegenomes.RAST.CDS.3707 or Shewanella_baltica_S5_bc05__testmultiplegenomes.RAST.CDS.3872) or Shewanella_baltica_S5_bc05__testmultiplegenomes.RAST.CDS.712

6. 2 amino 4 hydroxy 6 D erythro 1 2 3 trihydroxypropyl 7 8 dihydropteridine glycolaldehyde lyase, EC 4.1.2.25
   Dihydroneopterin ⇌ 6-hydroxymethyl dihydropterin + Glycolaldehyde  (cytosol)
   Genes: Shewanella_baltica_S5_bc05__testmultiplegenomes.RAST.CDS.3290

7. 2 amino 4 hydroxy 6 hydroxymethyl 7 8 dihydropteridine 4 aminobenzoate 2 amino 4 hydroxydihydropteridine 6 methenyltransferase, EC 2.5.1.15
   4-Aminobenzoate + 6-hydroxymethyl dihydropterin ⇌ H2O + Dihydropteroate  (cytosol)
   Genes: Shewanella_baltica_S5_bc05__testmultiplegenomes.RAST.CDS.1071 or (Shewanella_baltica_S5_bc05__testmultiplegenomes.RAST.CDS.3666 or Shewanella_baltica_S5_bc05__testmultiplegenomes.RAST.CDS.3289)

8. 7 8 dihydropteroate L glutamate ligase ADP forming, EC 6.3.2.12, 6.3.2.17
   ATP + L-Glutamate + Dihydropteroate → H+ + ADP + Phosphate + 7,8-Dihydrofolate  (cytosol)
   Genes: Shewanella_baltica_S5_bc05__testmultiplegenomes.RAST.CDS.2834 and Shewanella_baltica_S5_bc05__testmultiplegenomes.RAST.CDS.2834

9. ATP 2 amino 4 hydroxy 6 hydroxymethyl 7 8 dihydropteridine 6 pyrophosphotransferase, EC 2.7.6.3
   ATP + 6-hydroxymethyl dihydropterin → H+ + AMP + 6-hydroxymethyl-dihydropterin pyrophosphate  (cytosol)
   Genes: Shewanella_baltica_S5_bc05__testmultiplegenomes.RAST.CDS.3289 or Shewanella_baltica_S5_bc05__testmultiplegenomes.RAST.CDS.3666

10. 2 amino 4 hydroxy 6 hydroxymethyl 7 8 dihydropteridine diphosphate 4 aminobenzoate 2 amino 4 hydroxydihydropteridine 6 methenyltransferase, EC 2.5.1.15
   4-Aminobenzoate + 6-hydroxymethyl-dihydropterin pyrophosphate → H+ + Diphosphate + Dihydropteroate  (cytosol)
   Genes: Shewanella_baltica_S5_bc05__testmultiplegenomes.RAST.CDS.1071 or (Shewanella_baltica_S5_bc05__testmultiplegenomes.RAST.CDS.3666 or Shewanella_baltica_S5_bc05__testmultiplegenomes.RAST.CDS.3289)

11. chorismate L glutamine aminotransferase, EC 2.6.1.85
   L-Glutamine + Chorismate ⇌ L-Glutamate + 4-amino-4-deoxychorismate  (cytosol)
   Genes: Shewanella_baltica_S5_bc05__testmultiplegenomes.RAST.CDS.596 or Shewanella_baltica_S5_bc05__testmultiplegenomes.RAST.CDS.2025

12. 4 amino 4 deoxychorismate pyruvate lyase, EC 4.1.3.38
   4-amino-4-deoxychorismate → H+ + Pyruvate + 4-Aminobenzoate  (cytosol)
   Genes: Shewanella_baltica_S5_bc05__testmultiplegenomes.RAST.CDS.2547

13. 5 6 7 8 tetrahydrobiopterin NAD plus oxidoreductase, EC 1.5.1.34, 1.6.99.7
   H+ + Nicotinamide adenine dinucleotide - reduced + 6,7-Dihydrobiopterin ⇌ Nicotinamide adenine dinucleotide + Tetrahydrobiopterin  (cytosol)
   Genes: Shewanella_baltica_S5_bc05__testmultiplegenomes.RAST.CDS.3558

14. 5 6 7 8 tetrahydrobiopterin NADP plus oxidoreductase, EC 1.5.1.34
   H+ + Nicotinamide adenine dinucleotide phosphate - reduced + 6,7-Dihydrobiopterin ⇌ Nicotinamide adenine dinucleotide phosphate + Tetrahydrobiopterin  (cytosol)
   Genes: Shewanella_baltica_S5_bc05__testmultiplegenomes.RAST.CDS.3558